LPL_RA2 (Devlin-Moyer/macaw): Terpenoid backbone biosynthesis
Organism: Lactiplantibacillus plantarum WCFS1
10 reactions and 9 genes.

- 2 NAD+ + CoA + (R)-Mevalonate ⇌ 2 NADH + 2 H+ + (S)-3-Hydroxy-3-methylglutaryl-CoA in the system. (R)-Mevalonate:NAD+ oxidoreductase (CoA-acetylating) (EC 1.1.1.88), encoded by lp_0447.
- ATP + (R)-Mevalonate ⇌ ADP + (R)-5-Phosphomevalonate in the system. ATP:(R)-mevalonate 5-phosphotransferase (EC 2.7.1.36), encoded by lp_1735.
- ATP + (R)-5-Phosphomevalonate ⇌ ADP + (R)-5-Diphosphomevalonate in the system. ATP:(R)-5-phosphomevalonate phosphotransferase (EC 2.7.4.2), encoded by lp_1733.
- ATP + (R)-5-Diphosphomevalonate ⇌ ADP + Orthophosphate + CO2 + Isopentenyl diphosphate in the system. ATP:(R)-5-diphosphomevalonate carboxy-lyase (adding ATP; isopentenyl-diphosphate-forming); (EC 4.1.1.33), encoded by lp_1734.
- Isopentenyl diphosphate + Dimethylallyl diphosphate ⇌ Diphosphate + Geranyl diphosphate in the system. Dimethylallyl-diphosphate:isopentenyl-diphosphate dimethylallyltranstransferase (EC 2.5.1.1), encoded by lp_1602 or lp_1134.
- Isopentenyl diphosphate + Geranyl diphosphate ⇌ Diphosphate + trans,trans-Farnesyl diphosphate in the system. Geranyl-diphosphate:isopentenyl-diphosphate geranyltrans-transferase (EC 2.5.1.10), encoded by lp_1602 or lp_1134.
- Isopentenyl diphosphate + trans,trans-Farnesyl diphosphate ⇌ Diphosphate + Geranylgeranyl diphosphate in the system. trans,trans-Farnesyl-diphosphate:isopentenyl-diphosphate farnesyltranstransferase (EC 2.5.1.29), encoded by lp_1602 or lp_1134.
- 8 Isopentenyl diphosphate + trans,trans-Farnesyl diphosphate ⇌ 8 Diphosphate + di-trans,poly-cis-Undecaprenyl diphosphate in the system. (2E,6E)-farnesyl-diphosphate:isopentenyl-diphosphate cistransferase (adding 8 isopentenyl units) (EC 2.5.1.31), encoded by lp_2051.
- 5 Isopentenyl diphosphate + trans,trans-Farnesyl diphosphate ⇌ 5 Diphosphate + all-trans-Octaprenyl diphosphate in the system. (2E,6E)-farnesyl-diphosphate:isopentenyl-diphosphate farnesyltranstransferase (adding 5 isopentenyl units) (EC 2.5.1.90), encoded by lp_1066 or lp_1134.
- ATP + 4-(Cytidine 5'-diphospho)-2-C-methyl-D-erythritol ⇌ ADP + 2-Phospho-4-(cytidine 5'-diphospho)-2-C-methyl-D-erythritol in the system. ATP:4-(Cytidine 5'-diphospho)-2-C-methyl-D-erythritol 2-phosphotransferase (EC 2.7.1.148), encoded by lp_0460.

Genes: lp_1734, lp_1602, lp_1134, lp_0447, lp_1735, lp_1733, lp_0460, lp_2051, lp_1066